# Biosynthesis of secondary metabolites - Bradyrhizobium amphicarpaeae (part 1 of 3)
KEGG pathway brq01110
Organism: Bradyrhizobium amphicarpaeae (Prokaryotes > Bacteria > Alphaproteobacteria > Bradyrhizobium)
The steps and any description are KEGG's general ones. This genome's genes are matched to them by orthology.
Class: Pathway map

[Valine/isoleucine biosynthesis, pyruvate => valine / 2-oxobutanoate => isoleucine (module M00019, complete in this genome)]
(1) Pyruvate <=> (S)-2-Acetolactate. (S)-2-Acetolactate + CO2 <=> 2 Pyruvate (R00226, EC 2.2.1.6). Catalysed by acetolactate synthase I/II/III large subunit: CIT40_05185, CIT40_09305, CIT40_12805, CIT40_24360, CIT40_25875; acetolactate synthase I/III small subunit: ilvN (CIT40_24355).
(2) (S)-2-Acetolactate <=> 3-Hydroxy-3-methyl-2-oxobutanoic acid (R05071, EC 1.1.1.86). Catalysed by ketol-acid reductoisomerase: ilvC (CIT40_24335).
(3) 3-Hydroxy-3-methyl-2-oxobutanoic acid <=> (R)-2,3-Dihydroxy-3-methylbutanoate. (R)-2,3-Dihydroxy-3-methylbutanoate + NADP+ <=> 3-Hydroxy-3-methyl-2-oxobutanoic acid + NADPH + H+ (R04440, EC 1.1.1.86). Catalysed by ketol-acid reductoisomerase: ilvC.
Alternative to steps 2-3: (S)-2-Acetolactate => (R)-2,3-Dihydroxy-3-methylbutanoate. (R)-2,3-Dihydroxy-3-methylbutanoate + NADP+ <=> (S)-2-Acetolactate + NADPH + H+ (R04439, EC 1.1.1.86). Catalysed by ketol-acid reductoisomerase: ilvC.
(4) (R)-2,3-Dihydroxy-3-methylbutanoate <=> 3-Methyl-2-oxobutanoic acid. (R)-2,3-Dihydroxy-3-methylbutanoate <=> 3-Methyl-2-oxobutanoic acid + H2O (R04441, EC 4.2.1.9). Catalysed by dihydroxy-acid dehydratase: ilvD (CIT40_15450), ilvD (CIT40_16290), ilvD (CIT40_22440).
(5) 3-Methyl-2-oxobutanoic acid <=> L-Valine. L-Valine + 2-Oxoglutarate <=> 3-Methyl-2-oxobutanoic acid + L-Glutamate (R01214, EC 2.6.1.42). Catalysed by branched-chain amino acid aminotransferase: CIT40_01200, CIT40_04170.
(6) New starting compound: 2-Oxobutanoate <=> (S)-2-Aceto-2-hydroxybutanoate. Pyruvate + 2-Oxobutanoate <=> (S)-2-Aceto-2-hydroxybutanoate + CO2 (R08648, EC 2.2.1.6). Catalysed by acetolactate synthase I/II/III large subunit: CIT40_05185, CIT40_09305, CIT40_12805, CIT40_24360, CIT40_25875; acetolactate synthase I/III small subunit: ilvN.
(7) (S)-2-Aceto-2-hydroxybutanoate <=> (R)-3-Hydroxy-3-methyl-2-oxopentanoate (R05069, EC 1.1.1.86). Catalysed by ketol-acid reductoisomerase: ilvC.
(8) (R)-3-Hydroxy-3-methyl-2-oxopentanoate <=> (R)-2,3-Dihydroxy-3-methylpentanoate. (R)-2,3-Dihydroxy-3-methylpentanoate + NADP+ <=> (R)-3-Hydroxy-3-methyl-2-oxopentanoate + NADPH + H+ (R05068, EC 1.1.1.86). Catalysed by ketol-acid reductoisomerase: ilvC.
(9) (R)-2,3-Dihydroxy-3-methylpentanoate <=> (S)-3-Methyl-2-oxopentanoic acid. (R)-2,3-Dihydroxy-3-methylpentanoate <=> (S)-3-Methyl-2-oxopentanoic acid + H2O (R05070, EC 4.2.1.9). Catalysed by dihydroxy-acid dehydratase: ilvD.
(10) (S)-3-Methyl-2-oxopentanoic acid <=> L-Isoleucine. L-Isoleucine + 2-Oxoglutarate <=> (S)-3-Methyl-2-oxopentanoic acid + L-Glutamate (R02199, EC 2.6.1.42). Catalysed by branched-chain amino acid aminotransferase: CIT40_01200, CIT40_04170.

[Histidine biosynthesis, PRPP => histidine (module M00026, complete in this genome)]
(1) 5-Phospho-alpha-D-ribose 1-diphosphate <=> 1-(5-Phospho-D-ribosyl)-ATP. 1-(5-Phospho-D-ribosyl)-ATP + Diphosphate <=> ATP + 5-Phospho-alpha-D-ribose 1-diphosphate (R01071, EC 2.4.2.17). Catalysed by ATP phosphoribosyltransferase: hisG (CIT40_03875); ATP phosphoribosyltransferase regulatory subunit: CIT40_03880.
(2) 1-(5-Phospho-D-ribosyl)-ATP <=> Phosphoribosyl-AMP. 1-(5-Phospho-D-ribosyl)-ATP + H2O <=> Phosphoribosyl-AMP + Diphosphate (R04035, EC 3.6.1.31). Catalysed by phosphoribosyl-ATP pyrophosphohydrolase: hisE (CIT40_28710), CIT40_32170.
(3) Phosphoribosyl-AMP <=> 5-(5-Phospho-D-ribosylaminoformimino)-1-(5-phosphoribosyl)-imidazole-4-carboxamide. Phosphoribosyl-AMP + H2O <=> 5-(5-Phospho-D-ribosylaminoformimino)-1-(5-phosphoribosyl)-imidazole-4-carboxamide (R04037, EC 3.5.4.19). Catalysed by phosphoribosyl-AMP cyclohydrolase: hisI (CIT40_19580).
(4) 5-(5-Phospho-D-ribosylaminoformimino)-1-(5-phosphoribosyl)-imidazole-4-carboxamide <=> N-(5'-Phospho-D-1'-ribulosylformimino)-5-amino-1-(5''-phospho-D-ribosyl)-4-imidazolecarboxamide (R04640, EC 5.3.1.16). Catalysed by phosphoribosylformimino-5-aminoimidazole carboxamide ribotide isomerase: hisA (CIT40_32180).
(5) N-(5'-Phospho-D-1'-ribulosylformimino)-5-amino-1-(5''-phospho-D-ribosyl)-4-imidazolecarboxamide <=> D-erythro-1-(Imidazol-4-yl)glycerol 3-phosphate. N-(5'-Phospho-D-1'-ribulosylformimino)-5-amino-1-(5''-phospho-D-ribosyl)-4-imidazolecarboxamide + L-Glutamine <=> D-erythro-1-(Imidazol-4-yl)glycerol 3-phosphate + 1-(5'-Phosphoribosyl)-5-amino-4-imidazolecarboxamide + L-Glutamate (R04558, EC 4.3.2.10). Catalysed by imidazole glycerol-phosphate synthase subunit HisF: hisF (CIT40_32175); imidazole glycerol-phosphate synthase subunit HisH: hisH (CIT40_32185).
(6) D-erythro-1-(Imidazol-4-yl)glycerol 3-phosphate <=> 3-(Imidazol-4-yl)-2-oxopropyl phosphate. D-erythro-1-(Imidazol-4-yl)glycerol 3-phosphate <=> 3-(Imidazol-4-yl)-2-oxopropyl phosphate + H2O (R03457, EC 4.2.1.19). Catalysed by imidazoleglycerol-phosphate dehydratase: hisB (CIT40_32195).
(7) 3-(Imidazol-4-yl)-2-oxopropyl phosphate <=> L-Histidinol phosphate. L-Histidinol phosphate + 2-Oxoglutarate <=> 3-(Imidazol-4-yl)-2-oxopropyl phosphate + L-Glutamate (R03243, EC 2.6.1.9). Catalysed by histidinol-phosphate aminotransferase: hisC (CIT40_02830).
(8) L-Histidinol phosphate <=> L-Histidinol. L-Histidinol phosphate + H2O <=> L-Histidinol + Orthophosphate (R03013, EC 3.1.3.15). Catalysed by histidinol-phosphatase: hisN (CIT40_03315).
(9) L-Histidinol <=> L-Histidinal. L-Histidinol + NAD+ <=> L-Histidinal + NADH + H+ (R03012, EC 1.1.1.23). Catalysed by histidinol dehydrogenase: hisD (CIT40_28995).
(10) L-Histidinal <=> L-Histidine. L-Histidinal + H2O + NAD+ <=> L-Histidine + NADH + H+ (R01163, EC 1.1.1.23). Catalysed by histidinol dehydrogenase: hisD.

[Shikimate pathway, phosphoenolpyruvate + erythrose-4P => chorismate (module M00022, complete in this genome)]
(1) Phosphoenolpyruvate + D-Erythrose 4-phosphate <=> 2-Dehydro-3-deoxy-D-arabino-heptonate 7-phosphate. Phosphoenolpyruvate + D-Erythrose 4-phosphate + H2O <=> 2-Dehydro-3-deoxy-D-arabino-heptonate 7-phosphate + Orthophosphate (R01826, EC 2.5.1.54). Catalysed by 3-deoxy-7-phosphoheptulonate synthase: CIT40_11725, CIT40_14525.
(2) 2-Dehydro-3-deoxy-D-arabino-heptonate 7-phosphate <=> 3-Dehydroquinate. 2-Dehydro-3-deoxy-D-arabino-heptonate 7-phosphate <=> 3-Dehydroquinate + Orthophosphate (R03083, EC 4.2.3.4). Catalysed by 3-dehydroquinate synthase: aroB (CIT40_01465).
(3) 3-Dehydroquinate <=> 3-Dehydroshikimate. 3-Dehydroquinate <=> 3-Dehydroshikimate + H2O (R03084, EC 4.2.1.10). Catalysed by 3-dehydroquinate dehydratase II: aroQ (CIT40_02400), aroQ (CIT40_14065), CIT40_15255.
(4) 3-Dehydroshikimate <=> Shikimate. Shikimate + NADP+ <=> 3-Dehydroshikimate + NADPH + H+ (R02413, EC 1.1.1.25). Catalysed by shikimate dehydrogenase: CIT40_04440.
(5) Shikimate <=> Shikimate 3-phosphate. ATP + Shikimate <=> ADP + Shikimate 3-phosphate (R02412, EC 2.7.1.71). Catalysed by shikimate kinase: CIT40_01460.
(6) Shikimate 3-phosphate <=> 5-O-(1-Carboxyvinyl)-3-phosphoshikimate. Phosphoenolpyruvate + Shikimate 3-phosphate <=> Orthophosphate + 5-O-(1-Carboxyvinyl)-3-phosphoshikimate (R03460, EC 2.5.1.19). Catalysed by 3-phosphoshikimate 1-carboxyvinyltransferase: aroA (CIT40_31735).
(7) 5-O-(1-Carboxyvinyl)-3-phosphoshikimate <=> Chorismate. 5-O-(1-Carboxyvinyl)-3-phosphoshikimate <=> Chorismate + Orthophosphate (R01714, EC 4.2.3.5). Catalysed by chorismate synthase: aroC (CIT40_07755).

[Tryptophan biosynthesis, chorismate => tryptophan (module M00023, complete in this genome)]
(1) Chorismate <=> Anthranilate. Chorismate + Ammonia <=> Anthranilate + Pyruvate + H2O (R00985, EC 4.1.3.27). Catalysed by anthranilate synthase: CIT40_06910. Alternatively: Chorismate + L-Glutamine <=> Anthranilate + Pyruvate + L-Glutamate (R00986, EC 4.1.3.27). Catalysed by anthranilate synthase: CIT40_06910.
(2) Anthranilate <=> N-(5-Phospho-D-ribosyl)anthranilate. N-(5-Phospho-D-ribosyl)anthranilate + Diphosphate <=> Anthranilate + 5-Phospho-alpha-D-ribose 1-diphosphate (R01073, EC 2.4.2.18). Catalysed by anthranilate phosphoribosyltransferase: trpD (CIT40_16500).
(3) N-(5-Phospho-D-ribosyl)anthranilate <=> 1-(2-Carboxyphenylamino)-1-deoxy-D-ribulose 5-phosphate (R03509, EC 5.3.1.24). Catalysed by phosphoribosylanthranilate isomerase: CIT40_31705.
(4) 1-(2-Carboxyphenylamino)-1-deoxy-D-ribulose 5-phosphate <=> Indoleglycerol phosphate. 1-(2-Carboxyphenylamino)-1-deoxy-D-ribulose 5-phosphate <=> Indoleglycerol phosphate + CO2 + H2O (R03508, EC 4.1.1.48). Catalysed by indole-3-glycerol phosphate synthase: trpC (CIT40_16505).
(5) Indoleglycerol phosphate <=> L-Tryptophan. L-Serine + Indoleglycerol phosphate <=> L-Tryptophan + D-Glyceraldehyde 3-phosphate + H2O (R02722, EC 4.2.1.20). Catalysed by tryptophan synthase alpha chain: trpA (CIT40_31695); tryptophan synthase beta chain: trpB (CIT40_31700).

[Glyoxylate cycle (module M00012, complete in this genome)]
(1) Acetyl-CoA + Oxaloacetate <=> Citrate. Citrate + CoA <=> Acetyl-CoA + H2O + Oxaloacetate (R00351, EC 2.3.3.1). Catalysed by citrate synthase: CIT40_01490, CIT40_01495, gltA (CIT40_16590).
(2) Citrate <=> cis-Aconitate. Citrate <=> cis-Aconitate + H2O (R01325, EC 4.2.1.3). Catalysed by aconitate hydratase: acnA (CIT40_00075).
(3) cis-Aconitate <=> Isocitrate. Isocitrate <=> cis-Aconitate + H2O (R01900, EC 4.2.1.3). Catalysed by aconitate hydratase: acnA.
(4) Isocitrate <=> Glyoxylate. Isocitrate <=> Succinate + Glyoxylate (R00479, EC 4.1.3.1). Catalysed by isocitrate/methylisocitrate lyase: CIT40_06745.
(5) Acetyl-CoA + Glyoxylate <=> (S)-Malate. (S)-Malate + CoA <=> Acetyl-CoA + H2O + Glyoxylate (R00472, EC 2.3.3.9). Catalysed by malate synthase: CIT40_27725.
(6) (S)-Malate <=> Oxaloacetate. (S)-Malate + NAD+ <=> Oxaloacetate + NADH + H+ (R00342, EC 1.1.1.37). Catalysed by malate dehydrogenase: mdh (CIT40_00130).

[Threonine biosynthesis, aspartate => homoserine => threonine (module M00018, complete in this genome)]
(1) L-Aspartate <=> 4-Phospho-L-aspartate. ATP + L-Aspartate <=> ADP + 4-Phospho-L-aspartate (R00480, EC 2.7.2.4). Catalysed by aspartate kinase: CIT40_01305.
(2) 4-Phospho-L-aspartate <=> L-Aspartate 4-semialdehyde. L-Aspartate 4-semialdehyde + Orthophosphate + NADP+ <=> 4-Phospho-L-aspartate + NADPH + H+ (R02291, EC 1.2.1.11). Catalysed by aspartate-semialdehyde dehydrogenase: CIT40_15990, CIT40_32965.
(3) L-Aspartate 4-semialdehyde <=> L-Homoserine. L-Homoserine + NAD+ <=> L-Aspartate 4-semialdehyde + NADH + H+ (R01773, EC 1.1.1.3). Catalysed by homoserine dehydrogenase: CIT40_14370. Alternatively: L-Homoserine + NADP+ <=> L-Aspartate 4-semialdehyde + NADPH + H+ (R01775, EC 1.1.1.3). Catalysed by homoserine dehydrogenase: CIT40_14370.
(4) L-Homoserine <=> O-Phospho-L-homoserine. ATP + L-Homoserine <=> ADP + O-Phospho-L-homoserine (R01771, EC 2.7.1.39). Catalysed by homoserine kinase type II: CIT40_28760.
(5) O-Phospho-L-homoserine <=> L-Threonine. O-Phospho-L-homoserine + H2O <=> L-Threonine + Orthophosphate (R01466, EC 4.2.3.1). Catalysed by threonine synthase: thrC (CIT40_02295), CIT40_05170, CIT40_16365.

[Lycopene biosynthesis, geranylgeranyl-PP => lycopene (module M00097, complete in this genome)]
(1) Geranylgeranyl diphosphate <=> Prephytoene diphosphate. 2 Geranylgeranyl diphosphate <=> Diphosphate + Prephytoene diphosphate (R02065, EC 2.5.1.32). Catalysed by 15-cis-phytoene synthase: CIT40_16165, CIT40_23975.
(2) Prephytoene diphosphate <=> 15-cis-Phytoene. Prephytoene diphosphate <=> Diphosphate + 15-cis-Phytoene (R04218, EC 2.5.1.32). Catalysed by 15-cis-phytoene synthase: CIT40_16165, CIT40_23975.
(3) 15-cis-Phytoene <=> 15,9'-dicis-Phytofluene. Reaction R09653. No gene is listed for this step.
(4) 15,9'-dicis-Phytofluene <=> 9,15,9'-tricis-zeta-Carotene. Reaction R09654. No gene is listed for this step.
(5) 9,15,9'-tricis-zeta-Carotene <=> 9,9'-dicis-zeta-Carotene. Reaction R09655. No gene is listed for this step.
(6) 9,9'-dicis-zeta-Carotene <=> 7,9,9'-tricis-Neurosporene. Reaction R09656. No gene is listed for this step.
(7) 7,9,9'-tricis-Neurosporene <=> 7,9,7',9'-tetracis-Lycopene. Reaction R09658. No gene is listed for this step.
(8) 7,9,7',9'-tetracis-Lycopene <=> Lycopene. Reaction R07512. No gene is listed for this step.
(9) From the product of step 2: 15-cis-Phytoene <=> all-trans-Phytofluene. 15-cis-Phytoene + Acceptor <=> all-trans-Phytofluene + Reduced acceptor (R09692, EC 1.3.99.28, 1.3.99.29, 1.3.99.31). Catalysed by phytoene desaturase: CIT40_23980.
(10) all-trans-Phytofluene <=> all-trans-zeta-Carotene. all-trans-Phytofluene + Acceptor <=> all-trans-zeta-Carotene + Reduced acceptor (R04787, EC 1.3.99.28, 1.3.99.29, 1.3.99.31). Catalysed by phytoene desaturase: CIT40_23980.
(11) all-trans-zeta-Carotene <=> all-trans-Neurosporene. all-trans-zeta-Carotene + Reduced acceptor + Oxygen <=> all-trans-Neurosporene + 2 H2O + Acceptor (R04798, EC 1.3.99.26, 1.3.99.28, 1.3.99.31). Catalysed by phytoene desaturase: CIT40_23980.
(12) all-trans-Neurosporene <=> Lycopene. all-trans-Neurosporene + Reduced acceptor + Oxygen <=> Lycopene + Acceptor + 2 H2O (R04800, EC 1.3.99.26, 1.3.99.31). Catalysed by phytoene desaturase: CIT40_23980.

[Trehalose biosynthesis, D-glucose-1P => trehalose (module M00565, complete in this genome)]
(1) D-Glucose 1-phosphate <=> ADP-glucose. ATP + D-Glucose 1-phosphate <=> Diphosphate + ADP-glucose (R00948, EC 2.7.7.27). Catalysed by glucose-1-phosphate adenylyltransferase: glgC (CIT40_24130).
(2) ADP-glucose <=> Amylose. ADP-glucose + Amylose <=> ADP + Amylose (R02421, EC 2.4.1.21). Catalysed by starch synthase: glgA (CIT40_08390), glgA (CIT40_13060), glgA (CIT40_24135).
(3) Amylose <=> Starch (R02110, EC 2.4.1.18). Catalysed by 1,4-alpha-glucan branching enzyme: glgB (CIT40_25675).
(4) Starch <=> Maltodextrin. Starch + n H2O <=> (n+1) Maltodextrin (R11261, EC 3.2.1.68). Catalysed by isoamylase: glgX (CIT40_13045), glgX (CIT40_25680).
(5) Maltodextrin <=> 1-alpha-D-[(1->4)-alpha-D-Glucosyl](n-1)-alpha-D-glucopyranoside (R01824, EC 5.4.99.15). Catalysed by (1->4)-alpha-D-glucan 1-alpha-D-glucosylmutase: treY (CIT40_25690).
(6) 1-alpha-D-[(1->4)-alpha-D-Glucosyl](n-1)-alpha-D-glucopyranoside <=> alpha,alpha-Trehalose. 1-alpha-D-[(1->4)-alpha-D-Glucosyl](n-1)-alpha-D-glucopyranoside + H2O <=> alpha,alpha-Trehalose + Maltodextrin (R11256, EC 3.2.1.141). Catalysed by maltooligosyltrehalose trehalohydrolase: treZ (CIT40_13065), treZ (CIT40_25685).

[Spirilloxanthin biosynthesis, bacteria, lycopene => spirilloxanthin (module M01039, complete in this genome)]
(1) Lycopene <=> 1-Hydroxy-1,2-dihydrolycopene. Lycopene + H2O <=> 1-Hydroxy-1,2-dihydrolycopene (R07519, EC 4.2.1.131). Catalysed by carotenoid 1,2-hydratase: CIT40_23965.
(2) 1-Hydroxy-1,2-dihydrolycopene <=> 3,4-Dehydrorhodopin. 1-Hydroxy-1,2-dihydrolycopene + Acceptor <=> 3,4-Dehydrorhodopin + Reduced acceptor (R07520, EC 1.3.99.27). Catalysed by 1-hydroxycarotenoid 3,4-desaturase: crtD (CIT40_23960).
(3) 3,4-Dehydrorhodopin <=> Anhydrorhodovibrin. 3,4-Dehydrorhodopin + S-Adenosyl-L-methionine <=> Anhydrorhodovibrin + S-Adenosyl-L-homocysteine (R07521, EC 2.1.1.210). Catalysed by demethylspheroidene O-methyltransferase: CIT40_23950.
(4) Anhydrorhodovibrin <=> Rhodovibrin. Anhydrorhodovibrin + H2O <=> Rhodovibrin (R07522, EC 4.2.1.131). Catalysed by carotenoid 1,2-hydratase: CIT40_23965.
(5) Rhodovibrin <=> Hydroxyspirilloxanthin (R07523, EC 1.3.99.27). Catalysed by 1-hydroxycarotenoid 3,4-desaturase: crtD.
(6) Hydroxyspirilloxanthin <=> Spirilloxanthin. Hydroxyspirilloxanthin + S-Adenosyl-L-methionine <=> Spirilloxanthin + S-Adenosyl-L-homocysteine (R07524, EC 2.1.1.210). Catalysed by demethylspheroidene O-methyltransferase: CIT40_23950.

[Leucine biosynthesis, 2-oxoisovalerate => 2-oxoisocaproate (module M00432, complete in this genome)]
(1) 3-Methyl-2-oxobutanoic acid + Acetyl-CoA <=> alpha-Isopropylmalate. alpha-Isopropylmalate + CoA <=> Acetyl-CoA + 3-Methyl-2-oxobutanoic acid + H2O (R01213, EC 2.3.3.13). Catalysed by 2-isopropylmalate synthase: cimA (CIT40_11760), CIT40_24055.
(2) alpha-Isopropylmalate <=> (2R,3S)-3-Isopropylmalate. alpha-Isopropylmalate <=> 2-Isopropylmaleate + H2O (R03968, EC 4.2.1.33). Catalysed by 3-isopropylmalate/(R)-2-methylmalate dehydratase large subunit: leuC (CIT40_33035); 3-isopropylmalate/(R)-2-methylmalate dehydratase small subunit: leuD (CIT40_33000). Then: (2R,3S)-3-Isopropylmalate <=> 2-Isopropylmaleate + H2O (R04001, EC 4.2.1.33). Catalysed by 3-isopropylmalate/(R)-2-methylmalate dehydratase large subunit: leuC; 3-isopropylmalate/(R)-2-methylmalate dehydratase small subunit: leuD.
(3) (2R,3S)-3-Isopropylmalate => 4-Methyl-2-oxopentanoate. (2R,3S)-3-Isopropylmalate + NAD+ <=> (2S)-2-Isopropyl-3-oxosuccinate + NADH + H+ (R04426, EC 1.1.1.85). Catalysed by 3-isopropylmalate dehydrogenase: CIT40_08170, CIT40_08430, leuB (CIT40_32945). Then: 4-Methyl-2-oxopentanoate + CO2 <=> (2S)-2-Isopropyl-3-oxosuccinate (R01652). Non-enzymatic.

[Cysteine biosynthesis, serine => cysteine (module M00021, complete in this genome)]
(1) L-Serine <=> O-Acetyl-L-serine. L-Serine + Acetyl-CoA <=> O-Acetyl-L-serine + CoA (R00586, EC 2.3.1.30). Catalysed by serine O-acetyltransferase: cysE (CIT40_01075), cysE (CIT40_19890), CIT40_27060.
(2) O-Acetyl-L-serine + Hydrogen sulfide <=> L-Cysteine. O-Acetyl-L-serine + Hydrogen sulfide <=> L-Cysteine + Acetate (R00897, EC 2.5.1.47). Catalysed by cysteine synthase: CIT40_14885, cysK (CIT40_15960).

[Photorespiration (module M00532, partly present)]
(1) D-Ribulose 1,5-bisphosphate <=> 2-Phosphoglycolate + 3-Phospho-D-glycerate. D-Ribulose 1,5-bisphosphate + Oxygen <=> 3-Phospho-D-glycerate + 2-Phosphoglycolate (R03140, EC 4.1.1.39). Catalysed by ribulose-bisphosphate carboxylase large chain: CIT40_07450; ribulose-bisphosphate carboxylase small chain: CIT40_07455.
(2) 2-Phosphoglycolate <=> Glycolate. 2-Phosphoglycolate + H2O <=> Glycolate + Orthophosphate (R01334, EC 3.1.3.18). Catalysed by phosphoglycolate phosphatase: CIT40_11620, CIT40_16060, CIT40_18015.
(3) Glycolate + Oxygen <=> Glyoxylate + Hydrogen peroxide (R00475, EC 1.1.3.15). Catalysed by glycolate dehydrogenase FAD-linked subunit: CIT40_03770; glycolate dehydrogenase FAD-binding subunit: CIT40_03775; glycolate dehydrogenase iron-sulfur subunit: glcF (CIT40_03780).
(4) Hydrogen peroxide <=> Oxygen. 2 Hydrogen peroxide <=> Oxygen + 2 H2O (R00009, EC 1.11.1.6). Catalysed by catalase: CIT40_11445, CIT40_14155.
(5) From the product of step 3: Glyoxylate + L-Glutamate <=> 2-Oxoglutarate + Glycine. Glycine + 2-Oxoglutarate <=> Glyoxylate + L-Glutamate (R00372, EC 2.6.1.44, 2.6.1.-). Catalysed by alanine-glyoxylate transaminase / serine-glyoxylate transaminase / serine-pyruvate transaminase: CIT40_00485, CIT40_22195; 2-aminoadipate transaminase: CIT40_07655.
Alternative to step 5: Glyoxylate => Glycine. L-Alanine + Glyoxylate <=> Pyruvate + Glycine (R00369, EC 2.6.1.44, 2.6.1.-). Catalysed by alanine-glyoxylate transaminase / serine-glyoxylate transaminase / serine-pyruvate transaminase: CIT40_00485, CIT40_22195; 2-aminoadipate transaminase: CIT40_07655.
(6) Glycine <=> L-Serine. 5,10-Methylenetetrahydrofolate + Glycine + H2O <=> Tetrahydrofolate + L-Serine (R00945, EC 2.1.2.1). Catalysed by glycine hydroxymethyltransferase: glyA (CIT40_17450).
(7) L-Serine + Glyoxylate <=> Hydroxypyruvate + Glycine (R00588, EC 2.6.1.45). Catalysed by alanine-glyoxylate transaminase / serine-glyoxylate transaminase / serine-pyruvate transaminase: CIT40_00485, CIT40_22195.
(8) Hydroxypyruvate <=> D-Glycerate. D-Glycerate + NAD+ <=> Hydroxypyruvate + NADH + H+ (R01388, EC 1.1.1.26, 1.1.1.81). Catalysed by glyoxylate reductase: CIT40_31570; glyoxylate/hydroxypyruvate reductase: CIT40_25385, CIT40_27145. Alternatively: D-Glycerate + NADP+ <=> Hydroxypyruvate + NADPH + H+ (R01392, EC 1.1.1.79, 1.1.1.81). Catalysed by glyoxylate/hydroxypyruvate reductase: CIT40_25385, CIT40_27145.
(9) D-Glycerate <=> 3-Phospho-D-glycerate. Reaction R01514. No gene is listed for this step.
(10) From the product of step 7: Glycine <=> Ammonia. Glycine + Tetrahydrofolate + NAD+ <=> 5,10-Methylenetetrahydrofolate + Ammonia + CO2 + NADH + H+ (R01221, EC 1.4.1.27). Catalysed by glycine cleavage system P protein (glycine dehydrogenase): gcvP (CIT40_20790); dihydrolipoyl dehydrogenase: lpdA (CIT40_00170), lpdA (CIT40_16370); glycine cleavage system T protein (aminomethyltransferase): gcvT (CIT40_20780); glycine cleavage system H protein: gcvH (CIT40_20785).

[Heme biosynthesis, plants and bacteria, glutamate => heme (module M00121, partly present)]
(1) L-Glutamate <=> L-Glutamyl-tRNA(Glu). tRNA(Glu) + L-Glutamate + ATP <=> L-Glutamyl-tRNA(Glu) + Diphosphate + AMP (R05578, EC 6.1.1.17). Catalysed by glutamyl-tRNA synthetase: gltX (CIT40_16585).
(2) L-Glutamyl-tRNA(Glu) <=> (S)-4-Amino-5-oxopentanoate. Reaction R04109. No gene is listed for this step.
(3) (S)-4-Amino-5-oxopentanoate <=> 5-Aminolevulinate. 5-Aminolevulinate <=> (S)-4-Amino-5-oxopentanoate (R02272, EC 5.4.3.8). Catalysed by glutamate-1-semialdehyde 2,1-aminomutase: CIT40_25035.
(4) 5-Aminolevulinate <=> Porphobilinogen. 2 5-Aminolevulinate <=> Porphobilinogen + 2 H2O (R00036, EC 4.2.1.24). Catalysed by porphobilinogen synthase: hemB (CIT40_17475).
(5) Porphobilinogen <=> Hydroxymethylbilane. 4 Porphobilinogen + H2O <=> Hydroxymethylbilane + 4 Ammonia (R00084, EC 2.5.1.61). Catalysed by hydroxymethylbilane synthase: hemC (CIT40_06485), hemC (CIT40_24010).
(6) Hydroxymethylbilane <=> Uroporphyrinogen III. Hydroxymethylbilane <=> Uroporphyrinogen III + H2O (R03165, EC 4.2.1.75). Catalysed by uroporphyrinogen-III synthase: CIT40_21760, CIT40_32625.
(7) Uroporphyrinogen III <=> Coproporphyrinogen III. Uroporphyrinogen III <=> Coproporphyrinogen III + 4 CO2 (R03197, EC 4.1.1.37). Catalysed by uroporphyrinogen decarboxylase: hemE (CIT40_06495), hemE (CIT40_23995).
(8) Coproporphyrinogen III <=> Protoporphyrinogen IX. Coproporphyrinogen III + Oxygen <=> Protoporphyrinogen IX + 2 CO2 + 2 H2O (R03220, EC 1.3.3.3). Catalysed by coproporphyrinogen III oxidase: hemF (CIT40_06875), hemF (CIT40_23970). Alternatively: Coproporphyrinogen III + 2 S-Adenosyl-L-methionine <=> Protoporphyrinogen IX + 2 CO2 + 2 L-Methionine + 2 5'-Deoxyadenosine (R06895, EC 1.3.98.3). Catalysed by oxygen-independent coproporphyrinogen III oxidase: hemN (CIT40_26715).
(9) Protoporphyrinogen IX => Protoporphyrin. Protoporphyrinogen IX + 3 Acceptor <=> Protoporphyrin + 3 Reduced acceptor (R12605, EC 1.3.99.-). Catalysed by protoporphyrinogen IX oxidase: hemJ (CIT40_32265).
(10) Protoporphyrin <=> Heme. Protoporphyrin + Fe2+ <=> Heme + 2 H+ (R00310, EC 4.98.1.1). Catalysed by protoporphyrin/coproporphyrin ferrochelatase: hemH (CIT40_03215).

[Riboflavin biosynthesis, plants and bacteria, GTP => riboflavin/FMN/FAD (module M00125, partly present)]
(1) GTP <=> 2,5-Diamino-6-(5-phospho-D-ribosylamino)pyrimidin-4(3H)-one. GTP + 4 H2O <=> Formate + 2,5-Diamino-6-(5-phospho-D-ribosylamino)pyrimidin-4(3H)-one + 2 Orthophosphate (R00425, EC 3.5.4.25). Catalysed by 3,4-dihydroxy 2-butanone 4-phosphate synthase / GTP cyclohydrolase II: ribB (CIT40_07670).
(2) 2,5-Diamino-6-(5-phospho-D-ribosylamino)pyrimidin-4(3H)-one <=> 5-Amino-6-(5'-phosphoribosylamino)uracil. 2,5-Diamino-6-(5-phospho-D-ribosylamino)pyrimidin-4(3H)-one + H2O <=> 5-Amino-6-(5'-phosphoribosylamino)uracil + Ammonia (R03459, EC 3.5.4.26). Catalysed by diaminohydroxyphosphoribosylaminopyrimidine deaminase / 5-amino-6-(5-phosphoribosylamino)uracil reductase: ribD (CIT40_17440).
(3) 5-Amino-6-(5'-phosphoribosylamino)uracil <=> 5-Amino-6-(5'-phospho-D-ribitylamino)uracil. 5-Amino-6-(5'-phospho-D-ribitylamino)uracil + NADP+ <=> 5-Amino-6-(5'-phosphoribosylamino)uracil + NADPH + H+ (R03458, EC 1.1.1.193). Catalysed by diaminohydroxyphosphoribosylaminopyrimidine deaminase / 5-amino-6-(5-phosphoribosylamino)uracil reductase: ribD.
(4) 5-Amino-6-(5'-phospho-D-ribitylamino)uracil <=> 5-Amino-6-(1-D-ribitylamino)uracil. Reaction R07280. No gene is listed for this step.
(5) New starting compound: D-Ribulose 5-phosphate <=> L-3,4-Dihydroxybutan-2-one 4-phosphate. D-Ribulose 5-phosphate <=> L-3,4-Dihydroxybutan-2-one 4-phosphate + Formate (R07281, EC 4.1.99.12). Catalysed by 3,4-dihydroxy 2-butanone 4-phosphate synthase / GTP cyclohydrolase II: ribB.
(6) 5-Amino-6-(1-D-ribitylamino)uracil + L-3,4-Dihydroxybutan-2-one 4-phosphate <=> 6,7-Dimethyl-8-(D-ribityl)lumazine. 5-Amino-6-(1-D-ribitylamino)uracil + L-3,4-Dihydroxybutan-2-one 4-phosphate <=> 6,7-Dimethyl-8-(D-ribityl)lumazine + 2 H2O + Orthophosphate (R04457, EC 2.5.1.78). Catalysed by 6,7-dimethyl-8-ribityllumazine synthase: CIT40_04210, ribH (CIT40_17430).
(7) 6,7-Dimethyl-8-(D-ribityl)lumazine <=> Riboflavin. 2 6,7-Dimethyl-8-(D-ribityl)lumazine <=> Riboflavin + 5-Amino-6-(1-D-ribitylamino)uracil (R00066, EC 2.5.1.9). Catalysed by riboflavin synthase: CIT40_17435.
(8) Riboflavin <=> FMN. ATP + Riboflavin <=> ADP + FMN (R00549, EC 2.7.1.26). Catalysed by riboflavin kinase / FMN adenylyltransferase: CIT40_04065.
(9) FMN <=> FAD. ATP + FMN <=> Diphosphate + FAD (R00161, EC 2.7.7.2). Catalysed by riboflavin kinase / FMN adenylyltransferase: CIT40_04065.

[C5 isoprenoid biosynthesis, non-mevalonate pathway (module M00096, partly present)]
(1) D-Glyceraldehyde 3-phosphate + Pyruvate <=> 1-Deoxy-D-xylulose 5-phosphate. Pyruvate + D-Glyceraldehyde 3-phosphate <=> 1-Deoxy-D-xylulose 5-phosphate + CO2 (R05636, EC 2.2.1.7). Catalysed by 1-deoxy-D-xylulose-5-phosphate synthase: dxs (CIT40_07830).
(2) 1-Deoxy-D-xylulose 5-phosphate <=> 2-C-Methyl-D-erythritol 4-phosphate. 2-C-Methyl-D-erythritol 4-phosphate + NADP+ <=> 1-Deoxy-D-xylulose 5-phosphate + NADPH + H+ (R05688, EC 1.1.1.267). Catalysed by 1-deoxy-D-xylulose-5-phosphate reductoisomerase: dxr (CIT40_16680).
(3) 2-C-Methyl-D-erythritol 4-phosphate <=> 4-(Cytidine 5'-diphospho)-2-C-methyl-D-erythritol. 2-C-Methyl-D-erythritol 4-phosphate + CTP <=> 4-(Cytidine 5'-diphospho)-2-C-methyl-D-erythritol + Diphosphate (R05633, EC 2.7.7.60). Catalysed by 2-C-methyl-D-erythritol 4-phosphate cytidylyltransferase / 2-C-methyl-D-erythritol 2,4-cyclodiphosphate synthase: CIT40_15100.
(4) 4-(Cytidine 5'-diphospho)-2-C-methyl-D-erythritol <=> 2-Phospho-4-(cytidine 5'-diphospho)-2-C-methyl-D-erythritol. 4-(Cytidine 5'-diphospho)-2-C-methyl-D-erythritol + ATP <=> 2-Phospho-4-(cytidine 5'-diphospho)-2-C-methyl-D-erythritol + ADP (R05634, EC 2.7.1.148). Catalysed by 4-diphosphocytidyl-2-C-methyl-D-erythritol kinase: CIT40_07115.
(5) 2-Phospho-4-(cytidine 5'-diphospho)-2-C-methyl-D-erythritol <=> 2-C-Methyl-D-erythritol 2,4-cyclodiphosphate. 2-Phospho-4-(cytidine 5'-diphospho)-2-C-methyl-D-erythritol <=> 2-C-Methyl-D-erythritol 2,4-cyclodiphosphate + CMP (R05637, EC 4.6.1.12). Catalysed by 2-C-methyl-D-erythritol 4-phosphate cytidylyltransferase / 2-C-methyl-D-erythritol 2,4-cyclodiphosphate synthase: CIT40_15100.
(6) 2-C-Methyl-D-erythritol 2,4-cyclodiphosphate <=> 1-Hydroxy-2-methyl-2-butenyl 4-diphosphate. 2-C-Methyl-D-erythritol 2,4-cyclodiphosphate + 2 Reduced ferredoxin <=> 1-Hydroxy-2-methyl-2-butenyl 4-diphosphate + H2O + 2 Oxidized ferredoxin (R08689, EC 1.17.7.1). Catalysed by (E)-4-hydroxy-3-methylbut-2-enyl-diphosphate synthase: ispG (CIT40_30835). Alternatively: 1-Hydroxy-2-methyl-2-butenyl 4-diphosphate + H2O + Oxidized flavodoxin <=> 2-C-Methyl-D-erythritol 2,4-cyclodiphosphate + Reduced flavodoxin (R10859, EC 1.17.7.3). Catalysed by (E)-4-hydroxy-3-methylbut-2-enyl-diphosphate synthase: ispG.
(7) 1-Hydroxy-2-methyl-2-butenyl 4-diphosphate <=> Isopentenyl diphosphate. 1-Hydroxy-2-methyl-2-butenyl 4-diphosphate + 2 Reduced ferredoxin + 2 H+ <=> Isopentenyl diphosphate + 2 Oxidized ferredoxin + H2O (R05884, EC 1.17.7.4). Catalysed by 4-hydroxy-3-methylbut-2-en-1-yl diphosphate reductase: ispH (CIT40_09545), ispH (CIT40_28765).
(8) Isopentenyl diphosphate <=> Dimethylallyl diphosphate. Reaction R01123. No gene is listed for this step.

[Lysine biosynthesis, DAP aminotransferase pathway, aspartate => lysine (module M00527, partly present)]
(1) L-Aspartate <=> 4-Phospho-L-aspartate. Reaction R00480 (CIT40_01305), as in step 1 of module M00018.
(2) 4-Phospho-L-aspartate <=> L-Aspartate 4-semialdehyde. Reaction R02291 (CIT40_15990, CIT40_32965), as in step 2 of module M00018.
(3) L-Aspartate 4-semialdehyde <=> (2S,4S)-4-Hydroxy-2,3,4,5-tetrahydrodipicolinate. L-Aspartate 4-semialdehyde + Pyruvate <=> (2S,4S)-4-Hydroxy-2,3,4,5-tetrahydrodipicolinate + H2O (R10147, EC 4.3.3.7). Catalysed by 4-hydroxy-tetrahydrodipicolinate synthase: CIT40_04585, CIT40_04980, dapA (CIT40_17655), CIT40_18660, dapA (CIT40_25760), CIT40_29265.
(4) (2S,4S)-4-Hydroxy-2,3,4,5-tetrahydrodipicolinate <=> 2,3,4,5-Tetrahydrodipicolinate. 2,3,4,5-Tetrahydrodipicolinate + NAD+ + H2O <=> (2S,4S)-4-Hydroxy-2,3,4,5-tetrahydrodipicolinate + NADH + H+ (R04198, EC 1.17.1.8). Catalysed by 4-hydroxy-tetrahydrodipicolinate reductase: dapB (CIT40_32015). Alternatively: 2,3,4,5-Tetrahydrodipicolinate + NADP+ + H2O <=> (2S,4S)-4-Hydroxy-2,3,4,5-tetrahydrodipicolinate + NADPH + H+ (R04199, EC 1.17.1.8). Catalysed by 4-hydroxy-tetrahydrodipicolinate reductase: dapB.
(5) 2,3,4,5-Tetrahydrodipicolinate <=> LL-2,6-Diaminoheptanedioate. Reaction R07613. No gene is listed for this step.
(6) LL-2,6-Diaminoheptanedioate <=> meso-2,6-Diaminoheptanedioate (R02735, EC 5.1.1.7). Catalysed by diaminopimelate epimerase: dapF (CIT40_00015).
(7) meso-2,6-Diaminoheptanedioate <=> L-Lysine. meso-2,6-Diaminoheptanedioate <=> L-Lysine + CO2 (R00451, EC 4.1.1.20). Catalysed by diaminopimelate decarboxylase: lysA (CIT40_02760).

[Siroheme biosynthesis, glutamyl-tRNA => siroheme (module M00846, partly present)]
(1) L-Glutamyl-tRNA(Glu) <=> (S)-4-Amino-5-oxopentanoate. Reaction R04109. No gene is listed for this step.
(2) (S)-4-Amino-5-oxopentanoate <=> 5-Aminolevulinate. Reaction R02272 (CIT40_25035), as in step 3 of module M00121.
(3) 5-Aminolevulinate <=> Porphobilinogen. Reaction R00036 (hemB), as in step 4 of module M00121.
(4) Porphobilinogen <=> Hydroxymethylbilane. Reaction R00084 (hemC), as in step 5 of module M00121.
(5) Hydroxymethylbilane <=> Uroporphyrinogen III. Reaction R03165 (CIT40_21760, CIT40_32625), as in step 6 of module M00121.
(6) Uroporphyrinogen III <=> Precorrin 2. 2 S-Adenosyl-L-methionine + Uroporphyrinogen III <=> 2 S-Adenosyl-L-homocysteine + Precorrin 2 (R03194, EC 2.1.1.107). Catalysed by uroporphyrin-III C-methyltransferase / precorrin-2 dehydrogenase / sirohydrochlorin ferrochelatase: cysG (CIT40_27710); uroporphyrin-III C-methyltransferase: cobA (CIT40_10850).
(7) Precorrin 2 <=> Sirohydrochlorin. Precorrin 2 + NAD+ <=> Sirohydrochlorin + NADH + H+ (R03947, EC 1.3.1.76). Catalysed by uroporphyrin-III C-methyltransferase / precorrin-2 dehydrogenase / sirohydrochlorin ferrochelatase: cysG.
